A KEGG organism pathway
Organism: Pantoea sp. X85 (Prokaryotes > Bacteria > Enterobacteria > Pantoea)
Derived from the reference map by orthology, which does not show that the pathway is active here.
Only part of this genome's gene assignments is listed here.

Reactions:
* Acetaldehyde => Acetyl-CoA. Acetaldehyde + CoA + NAD+ <=> Acetyl-CoA + NADH + H+ (R00228, EC 1.2.1.10). Catalysed by acetaldehyde dehydrogenase / alcohol dehydrogenase: adhE (P6287_10435).
* 1-Hydroxymethylnaphthalene => 1-Naphthaldehyde. 1-Hydroxymethylnaphthalene + NAD+ <=> 1-Naphthaldehyde + NADH + H+ (R06917, EC 1.1.1.1). Catalysed by acetaldehyde dehydrogenase / alcohol dehydrogenase: adhE; alcohol dehydrogenase, propanol-preferring: adhP (P6287_04885).
* (2-Naphthyl)methanol => 2-Naphthaldehyde. (2-Naphthyl)methanol + NAD+ <=> 2-Naphthaldehyde + NADH + H+ (R06927, EC 1.1.1.1). Catalysed by acetaldehyde dehydrogenase / alcohol dehydrogenase: adhE; alcohol dehydrogenase, propanol-preferring: adhP.

The pathway described above: Degradation of aromatic compounds - Pantoea sp. X85
KEGG pathway pane01220
Class: Pathway map

Microorganisms are known to be capable of degrading diverse chemical substances including man-made chemicals in the environment that are mostly aromatic compounds. This diagram illustrates combination patterns of reaction modules for biodegradation of aromatic compounds, consisting of three main types of ring dihydroxylation modules, followed by meta- or ortho-cleavage modules, together with an optional preprocessing module for converting methyl group to carboxyl group on the aromatic ring.
